Naphthalene degradation in Brucella anthropi ATCC 49188
Subsystem of KBase model GCF_000017405.1, a genome-scale metabolic model of Brucella anthropi ATCC 49188. It holds 4 reactions and 3 genes.
The model file names no subsystems; reactions are grouped by the subsystem or pathway that their identifiers have in BiGG, VMH, KEGG or MetaCyc, so a group may be only a fragment of its pathway.

- Succinyl-CoA + Naphthyl-2-methyl-succinic acid <-> Succinate + Naphthyl-2-methyl-succinyl-CoA in the cytosol. rxn04713 (EC 2.8.3.-), encoded by OANT_RS04500.
- NADH + O2 + 2 H+ + 3-Methylsalicylate -> H2O + NAD + CO2 + 3-Methylcatechol in the cytosol. salicylate,NADH:oxygen oxidoreductase (1-hydroxylating,decarboxylating) (EC 1.14.13.1), encoded by OANT_RS13210 and OANT_RS22655.
- NADH + O2 + 2 H+ + m-Cresotic acid -> H2O + NAD + CO2 + 4-Methylcatechol in the cytosol. salicylate,NADH:oxygen oxidoreductase (1-hydroxylating,decarboxylating) (EC 1.14.13.1), encoded by OANT_RS13210 and OANT_RS22655.
- NADH + O2 + 2 H+ + 4-Hydroxymethylsalicylate -> H2O + NAD + CO2 + 4-Hydroxymethylcatechol in the cytosol. salicylate,NADH:oxygen oxidoreductase (1-hydroxylating,decarboxylating) (EC 1.14.13.1), encoded by OANT_RS13210 and OANT_RS22655.

Genes: OANT_RS04500, OANT_RS13210, OANT_RS22655